# Propanoate metabolism - Lactococcus lactis subsp. lactis KLDS 4.0325
KEGG pathway lld00640
Organism: Lactococcus lactis subsp. lactis KLDS 4.0325 (Prokaryotes > Bacteria > Bacilli > Lactococcus)
Genes are placed on KEGG's reference pathway by orthology. The organism may not use every step.
Class: Metabolism > Carbohydrate metabolism

## Reactions
- Oxaloacetate + Propanoyl-CoA <=> 2-Methylcitrate. 2-Methylcitrate + CoA <=> Propanoyl-CoA + Oxaloacetate + H2O (R00931, EC 2.3.3.5). Catalysed by 2-methylcitrate synthase: P620_03690.
- Propanoyl phosphate <=> Propanoyl-CoA. Propanoyl-CoA + Orthophosphate <=> Propanoyl phosphate + CoA (R00921, EC 2.3.1.8). Catalysed by phosphate acetyltransferase: pta (P620_09330).
- 2-Oxobutanoate <=> Propanoyl-CoA. 2-Oxobutanoate + CoA <=> Propanoyl-CoA + Formate (R06987, EC 2.3.1.54). Catalysed by formate C-acetyltransferase: pflB (P620_03660).
- Enzyme N6-(dihydrolipoyl)lysine => Enzyme N6-(lipoyl)lysine. Enzyme N6-(dihydrolipoyl)lysine + NAD+ <=> Enzyme N6-(lipoyl)lysine + NADH + H+ (R07618, EC 1.8.1.4). Catalysed by dihydrolipoyl dehydrogenase: lpdA (P620_00225).
- Propanoate <=> Propanoyl phosphate. ATP + Propanoate <=> ADP + Propanoyl phosphate (R01353, EC 2.7.2.1). Catalysed by acetate kinase: P620_11720, P620_11725.
- Acetyl-CoA => Malonyl-CoA. ATP + Acetyl-CoA + HCO3- <=> ADP + Orthophosphate + Malonyl-CoA (R00742, EC 6.4.1.2). Catalysed by acetyl-CoA carboxylase, biotin carboxylase subunit: accC (P620_04265); acetyl-CoA carboxylase carboxyl transferase subunit alpha: accA (P620_04275); acetyl-CoA carboxylase carboxyl transferase subunit beta: P620_04270; acetyl-CoA carboxylase biotin carboxyl carrier protein: P620_04255, P620_06425.
- 2-Hydroxybutanoic acid <=> 2-Oxobutanoate. 2-Hydroxybutanoic acid + NAD+ <=> 2-Oxobutanoate + NADH + H+ (R01000, EC 1.1.1.27). Catalysed by L-lactate dehydrogenase: P620_06120, P620_07630, P620_02310.
- (S)-Lactaldehyde <=> Methylglyoxal. (S)-Lactaldehyde + NADP+ <=> Methylglyoxal + NADPH + H+ (R02260, EC 1.1.1.283). Catalysed by methylglyoxal/glyoxal reductase: P620_02110.
